NM10 (wtscott31/megasphaera-mjr8396c-gem): L-arginine degradation X (arginine monooxygenase pathway)
Organism: an organism or community that the file does not name
9 reactions and 2 genes.

reaction | equation | compartment | EC | gene rule | PMID
Acetamide amidohydrolase | H2O + Acetamide -> NH3 + Acetate | cytosol | 3.5.1.4 | APHY01000007_1_3 | -
L-Arginine:oxygen 2-oxidoreductase (decarboxylating) | O2 + L-Arginine -> CO2 + H2O + 4-Guanidinobutanamide | cytosol | 1.13.12.1 | APHY01000037_1_8 | -
4-Guanidinobutanamide amidohydrolase | H2O + 4-Guanidinobutanamide -> NH3 + 4-Guanidinobutanoate | cytosol | 3.5.1.4 | APHY01000007_1_3 | -
4-Guanidinobutanoate amidinohydrolase | H2O + 4-Guanidinobutanoate -> GABA + Urea | cytosol | 3.5.3.7 | - | -
2-phenylacetamide amidohydrolase | H+ + H2O + 2-Phenylacetamide -> NH3 + PACT | cytosol | 3.5.1.4 | APHY01000007_1_3 | -
Indole-3-acetamide amidohydrolase | H2O + Indole-3-acetamide -> NH3 + Indoleacetate | cytosol | 3.5.1.4 | APHY01000007_1_3 | -
AMID5 | H2O + Acrylamide -> NH3 + Acrylate | cytosol | 3.5.1.4 | APHY01000007_1_3 | -
Acylamide aminohydrolase | H2O + Benzamide -> NH3 + Benzoate | cytosol | 3.5.1.4 | APHY01000007_1_3 | -
Monocarboxylic acid amide amidohydrolase | H2O + Monocarboxylic acid amide -> NH3 + Carboxylic acid | cytosol | 3.5.1.4 | APHY01000007_1_3 | -